Rectum.out.p_ctg.gfa.seq.fa.len.circular.fa.058 (ParkinsonLab/ChickenGIT_modeling): L-lactaldehyde degradation (anaerobic)
Organism: an organism or community that the file does not name
4 reactions and 2 genes.

1. 1,2-Ethanediol:NAD+ oxidoreductase (rxn01305_c0), EC 1.1.1.77
   NAD + 1,2-Ethanediol <-> H+ + NADH + Glycolaldehyde  (cytosol)
   Genes: Rectum_out_p_ctg_gfa_seq_fa_len_circular_1407801_1405201 or Rectum_out_p_ctg_gfa_seq_fa_len_circular_597588_598745
   KEGG R01781; MetaNetX MNXR107167

2. Propane-1,2-diol:NAD+ oxidoreductase (rxn01615_c0), EC 1.1.1.77
   NAD + 1,2-Propanediol <-> H+ + NADH + L-Lactaldehyde  (cytosol)
   Genes: Rectum_out_p_ctg_gfa_seq_fa_len_circular_1407801_1405201 or Rectum_out_p_ctg_gfa_seq_fa_len_circular_597588_598745
   KEGG R02257; MetaNetX MNXR107413

3. (S)-Propane-1,2-diol:NAD+ oxidoreductase (rxn15317_c0), EC 1.1.1.77
   NAD + (2S)-propane-1,2-diol <-> H+ + NADH + L-Lactaldehyde  (cytosol)
   Genes: Rectum_out_p_ctg_gfa_seq_fa_len_circular_1407801_1405201 or Rectum_out_p_ctg_gfa_seq_fa_len_circular_597588_598745

4. (R)-Propane-1,2-diol:NAD+ oxidoreductase (rxn02209_c0), EC 1.1.1.77
   NAD + (R)-1,2-Propanediol <-> H+ + NADH + D-Lactaldehyde  (cytosol)
   Genes: Rectum_out_p_ctg_gfa_seq_fa_len_circular_1407801_1405201 or Rectum_out_p_ctg_gfa_seq_fa_len_circular_597588_598745
   KEGG R03080; MetaNetX MNXR95713

Genes: Rectum_out_p_ctg_gfa_seq_fa_len_circular_1407801_1405201, Rectum_out_p_ctg_gfa_seq_fa_len_circular_597588_598745